One subsystem of AGORA2 Streptococcus pneumoniae GA58981, a genome-scale metabolic model of Streptococcus pneumoniae GA58981, version 2.01: 11 reactions and 1 gene.

- Adenosyl cobyrinate diamide + 4 ATP + 4 L-glutamine + 4 H2O → adenosyl-cobyric acid + 4 ADP + 4 L-glutamate + 4 H+ + 4 phosphate in the cytosol. adenosylcobyric acid synthase (glutamine-hydrolysing) (EC 6.3.5.10), encoded by 1131628.3.1743.peg. MetaNetX MNXR81554.
- ATP + Cobinamide + H+ ⇌ Adenosyl cobinamide + triphosphate(5-) in the cytosol. Cobinamide adenyltransferase (EC 2.5.1.17), no gene assigned. MetaNetX MNXR81868.
- Adenosyl cobinamide + ATP → Adenosyl cobinamide phosphate + ADP + H+ in the cytosol. Adenosyl cobinamide kinase (EC 2.7.1.156), no gene assigned. MetaNetX MNXR81559.
- Adenosyl cobinamide phosphate + GTP + H+ → Adenosine-GDP-cobinamide + Diphosphate in the cytosol. Adenosyl cobinamide phosphate guanyltransferase (EC 2.7.1.156), no gene assigned. MetaNetX MNXR356.
- Adenosine-GDP-cobinamide + N1-(alpha-D-ribosyl)-5,6-dimethylbenzimidazole → Adenosylcobalamin + GMP + H+ in the cytosol. Adenosylcobalamin 5-phosphate synthase (EC 3.1.3.73), no gene assigned. MetaNetX MNXR81563.
- 2 S-Adenosyl-L-methionine + Coproporphyrinogen III → 2 CO2 + 2 5-Deoxyadenosine + 2 L-methionine + Protoporphyrinogen IX in the cytosol. Oxygen Independent coproporphyrinogen-III oxidase (EC 1.3.99.22), no gene assigned. MetaNetX MNXR1273.
- 3 Fumarate + Protoporphyrinogen IX → Protoporphyrin + 3 Succinate in the cytosol. protoporphyrinogen oxidase (anaerobic) (EC 1.3.3.4), no gene assigned. MetaNetX MNXR69778.
- N1-(5-Phospho-alpha-D-ribosyl)-5,6-dimethylbenzimidazole + H2O → phosphate + N1-(alpha-D-ribosyl)-5,6-dimethylbenzimidazole in the cytosol. alpha-ribazole 5-phosphate phosphatase (EC 3.1.3.-), no gene assigned. MetaNetX MNXR4671.
- 2 S-Adenosyl-L-methionine + Uroporphyrinogen III → 2 S-Adenosyl-L-homocysteine + dihydrosirohydrochlorin + H+ in the cytosol. uroporphyrinogen methyltransferase (EC 2.1.1.107), no gene assigned. MetaNetX MNXR5286.
- dihydrosirohydrochlorin + NAD+ → H+ + NADH + sirohydrochlorin in the cytosol. sirohydrochlorin dehydrogenase (NAD) (EC 1.3.1.76, 2.1.1.107), no gene assigned. MetaNetX MNXR69898.
- Fe2+ + sirohydrochlorin → 3 H+ + Siroheme in the cytosol. sirohydrochlorin ferrochelatase (EC 2.1.1.107, 1.3.1.76, 4.99.1.4), no gene assigned. MetaNetX MNXR69900.

Subsystem: Vitamin B12 metabolism